Fructose and mannose metabolism in Lactobacillus reuteri MM2 3
Subsystem of AGORA2 Lactobacillus reuteri MM2 3, a genome-scale metabolic model of Lactobacillus reuteri MM2 3, version 2.01. It holds 7 reactions and 7 genes.
Reactions are grouped by the subsystem they have in other AGORA2 strains.

- D-Fructose 1-phosphate <-> Dihydroxyacetone phosphate + D-Glyceraldehyde in the cytoplasm. D-Fructose 1-Phosphate D-Glyceraldehyde-3-Phosphate-Lyase (EC 4.1.2.13), encoded by 585517.3.peg.1623.
- H2O + mannotriose (beta-1,4) <-> D-Galactose + Melibiose in the cytoplasm. Alpha-galactosidase (EC 3.2.1.22), encoded by 585517.3.peg.824.
- D-Mannose 1-phosphate <-> D-Mannose 6-phosphate in the cytoplasm. Phosphomannomutase (EC 5.4.2.8), encoded by 585517.3.peg.1193.
- D-Mannose 6-phosphate <-> D-Fructose 6-phosphate in the cytoplasm. Mannose-6-Phosphate Isomerase (EC 5.3.1.8), encoded by 585517.3.peg.36 and 585517.3.peg.38.
- D-Fructose 6-phosphate + phosphate -> Acetyl phosphate + D-Erythrose 4-phosphate + H2O in the cytoplasm. D-Fructose-6-phosphate D-erythrose-4-phosphate-lyase (EC 4.1.2.22), encoded by 585517.3.peg.144.
- NAD+ + D-glucitol -> D-Fructose + H+ + NADH in the cytoplasm. D-Sorbitol Dehydrogenase (D-Fructose Producing) (EC 1.1.1.14, 1.1.1.15), encoded by 585517.3.peg.316.
- ATP + D-Fructose -> ADP + D-Fructose 6-phosphate + H+ in the cytoplasm. Hexokinase (D-Fructose:ATP) (EC 2.7.1.1, 2.7.1.4), no gene assigned.